One subsystem of AGORA2 Clostridium butyricum 60E 3, a genome-scale metabolic model of Clostridium butyricum 60E 3, version 2.01: 36 reactions and 62 genes.

reaction | equation | compartment | EC | gene rule | PMID
6-phospho-beta-glucosidase | Water + Salicin 6-phosphate => 2-(Hydroxymethyl)phenol + D-Glucose 6-phosphate | cytosol | 3.2.1.86 | HMPREF1084_RS00105 or HMPREF1084_RS00200 or FF104_RS19720 [WP_002581415.1] or HMPREF1084_RS00080 or WP_002579043.1 or WP_002579067.1 or HMPREF1084_RS11290 or HMPREF1084_RS00160 or HMPREF1084_RS11750 or HMPREF1084_RS00085 or HMPREF1084_RS00190 | -
alpha-D-Glucose 6-phosphate ketol-isomerase | D-Glucose 6-phosphate <=> beta-D-glucose 6-phosphate | cytosol | 5.3.1.9 | FF104_RS16320 [WP_002582780.1] or HMPREF1084_RS18600 | -
beta-D-Glucose 6-phosphate ketol-isomerase | beta-D-glucose 6-phosphate <=> D-Fructose 6-phosphate | cytosol | 5.3.1.9 | FF104_RS16320 [WP_002582780.1] or HMPREF1084_RS18600 | -
Phosphofructokinase | ATP + D-Fructose 6-phosphate => ADP + D-Fructose 1,6-bisphosphate + proton | cytosol | 2.7.1.11 | 997898.4.3521_22.peg or 997898.4.419_22.peg | -
Fructose-Bisphosphate Aldolase | D-Fructose 1,6-bisphosphate <=> Dihydroxyacetone phosphate + Glyceraldehyde 3-phosphate | cytosol | 4.1.2.13 | 997898.4.1123_5.peg | -
Triose-Phosphate Isomerase | Dihydroxyacetone phosphate <=> Glyceraldehyde 3-phosphate | cytosol | 5.3.1.1 | 997898.4.3130_45.peg | -
Glyceraldehyde-3-Phosphate Dehydrogenase | Glyceraldehyde 3-phosphate + Nicotinamide adenine dinucleotide + hydrogenphosphate <=> 3-Phospho-D-glyceroyl phosphate + proton + Nicotinamide adenine dinucleotide - reduced | cytosol | 1.2.1.12, 1.2.1.59 | 997898.4.3132_11.peg | -
Acylphosphatase | 3-Phospho-D-glyceroyl phosphate + Water => 3-Phospho-D-glycerate + proton + hydrogenphosphate | cytosol | 3.6.1.7 | HMPREF1084_RS01520 | -
Phosphoglycerate Kinase | 3-Phospho-D-glycerate + ATP <=> 3-Phospho-D-glyceroyl phosphate + ADP | cytosol | 2.7.2.3 | 997898.4.3131_30.peg | -
Diphosphoglyceromutase | 3-Phospho-D-glyceroyl phosphate <=> 2,3-bisphosphonato-D-glycerate(5-) + proton | cytosol | 5.4.2.4 | HMPREF1084_RS01960 | -
D-Glyceraldehyde-3-phosphate:NADP+ oxidoreductase(phosphorylating) | Glyceraldehyde 3-phosphate + Nicotinamide adenine dinucleotide phosphate + hydrogenphosphate <=> 3-Phospho-D-glyceroyl phosphate + proton + Nicotinamide adenine dinucleotide phosphate - reduced | cytosol | 1.2.1.13, 1.2.1.59 | 997898.4.667_12.peg | -
Phosphoglycerate Mutase | D-Glycerate 2-phosphate <=> 3-Phospho-D-glycerate | cytosol | 5.4.2.1, 5.4.2.11, 5.4.2.12 | - | -
Fructose-Bisphosphatase | D-Fructose 1,6-bisphosphate + Water => D-Fructose 6-phosphate + hydrogenphosphate | cytosol | 3.1.3.11 | 997898.4.167_9.peg | -
Pyrophosphate--fructose 6-phosphate 1-phosphotransferase, beta subunit (EC 2.7.1.90) | D-Fructose 6-phosphate + Diphosphate => D-Fructose 1,6-bisphosphate + proton + hydrogenphosphate | cytosol | 2.7.1.90 | 997898.4.3080_26.peg | -
Glucose-6-Phosphate Isomerase | D-Glucose 6-phosphate <=> D-Fructose 6-phosphate | cytosol | 5.3.1.9 | 997898.4.3811_27.peg | -
Phosphoglucomutase | D-Glucose 1-phosphate <=> D-Glucose 6-phosphate | cytosol | 5.4.2.2, 5.4.2.5, 5.4.2.8 | HMPREF1084_RS01960 | -
Salicin 6 phosphate glucohydrolase | Water + Salicin 6-phosphate => 2-(Hydroxymethyl)phenol + beta-D-glucose 6-phosphate | cytosol | 3.2.1.86 | (HMPREF1084_RS11290 or WP_002579067.1 or WP_002579043.1 or HMPREF1084_RS00190 or HMPREF1084_RS00085 or HMPREF1084_RS00160 or HMPREF1084_RS11750 or HMPREF1084_RS00200 or HMPREF1084_RS00105 or HMPREF1084_RS00080 or FF104_RS19720 [WP_002581415.1]) or (HMPREF1084_RS00160 or HMPREF1084_RS11750 or HMPREF1084_RS00085 or HMPREF1084_RS00190 or WP_002579067.1 or WP_002579043.1 or HMPREF1084_RS11290 or FF104_RS19720 [WP_002581415.1] or HMPREF1084_RS00080 or HMPREF1084_RS00105 or HMPREF1084_RS00200) | -
Arbutin 6-phosphate glucohydrolase | Arbutin 6-phosphate + Water => D-Glucose 6-phosphate + Hydroquinone | cytosol | 3.2.1.86 | HMPREF1084_RS00085 or HMPREF1084_RS00190 or HMPREF1084_RS00160 or HMPREF1084_RS11750 or HMPREF1084_RS11290 or WP_002579043.1 or WP_002579067.1 or HMPREF1084_RS00080 or FF104_RS19720 [WP_002581415.1] or HMPREF1084_RS00200 or HMPREF1084_RS00105 | -
Arbutin 6-phosphate glucohydrolase | Arbutin 6-phosphate + Water => beta-D-glucose 6-phosphate + Hydroquinone | cytosol | 3.2.1.86 | (HMPREF1084_RS00105 or HMPREF1084_RS00200 or FF104_RS19720 [WP_002581415.1] or HMPREF1084_RS00080 or WP_002579067.1 or WP_002579043.1 or HMPREF1084_RS11290 or HMPREF1084_RS00160 or HMPREF1084_RS11750 or HMPREF1084_RS00085 or HMPREF1084_RS00190) or (HMPREF1084_RS00085 or HMPREF1084_RS00190 or HMPREF1084_RS11750 or HMPREF1084_RS00160 or HMPREF1084_RS11290 or WP_002579067.1 or WP_002579043.1 or HMPREF1084_RS00080 or FF104_RS19720 [WP_002581415.1] or HMPREF1084_RS00200 or HMPREF1084_RS00105) | -
alcohol dehydrogenase (ethanol) | Ethanol + Nicotinamide adenine dinucleotide <=> Acetaldehyde + proton + Nicotinamide adenine dinucleotide - reduced | cytosol | 1.1.1.1, 1.1.1.71 | (HMPREF1084_RS19595 or HMPREF1084_RS20415) or (HMPREF1084_RS19595 or HMPREF1084_RS20415) | -
Aldehyde Dehydrogenase (Acetaldehyde, NAD) | Acetaldehyde + Water + Nicotinamide adenine dinucleotide => Acetate + 2 proton + Nicotinamide adenine dinucleotide - reduced | cytosol | 1.2.1.3, 1.2.1.5 | HMPREF1084_RS07850 | -
Acetyl Coenzyme A Synthetase | Acetate + ATP + Coenzyme A => Acetyl-CoA + AMP + Diphosphate | cytosol | 6.2.1.1 | - | -
6-phospho-beta-glucosidase | 6-Phospho-beta-D-glucosyl-(1,4)-D-glucose + Water => D-Glucose 6-phosphate + D-glucose | cytosol | 3.2.1.86 | (FF104_RS19720 [WP_002581415.1] or HMPREF1084_RS00080 or HMPREF1084_RS00105 or HMPREF1084_RS00200 or HMPREF1084_RS00160 or HMPREF1084_RS11750 or HMPREF1084_RS00085 or HMPREF1084_RS00190 or WP_002579067.1 or WP_002579043.1 or HMPREF1084_RS11290) or (HMPREF1084_RS00080 or FF104_RS19720 [WP_002581415.1] or HMPREF1084_RS00200 or HMPREF1084_RS00105 or HMPREF1084_RS00085 or HMPREF1084_RS00190 or HMPREF1084_RS11750 or HMPREF1084_RS00160 or HMPREF1084_RS11290 or WP_002579067.1 or WP_002579043.1) | -
aldose 1-epimerase (glucose), reversible | beta D-glucose <=> D-glucose | cytosol | 5.1.3.3 | HMPREF1084_RS01245 | -
Hexokinase (D-Glucose:ATP) | ATP + D-glucose => ADP + D-Glucose 6-phosphate + proton | cytosol | 2.7.1.1, 2.7.1.2 | HMPREF1084_RS01140 or HMPREF1084_RS00700 | -
Enolase | D-Glycerate 2-phosphate <=> Water + Phosphoenolpyruvate | cytosol | 4.2.1.11 | 997898.4.2651_3.peg or 997898.4.3126_3.peg | -
Pyruvate Kinase | ADP + proton + Phosphoenolpyruvate => ATP + Pyruvate | cytosol | 2.7.1.40 | 997898.4.3261_36.peg or 997898.4.3520_36.peg | -
L-Lactate Dehydrogenase | L-lactate + Nicotinamide adenine dinucleotide <=> proton + Nicotinamide adenine dinucleotide - reduced + Pyruvate | cytosol | 1.1.1.27 | (HMPREF1084_RS00945 or WP_002581802.1 or HMPREF1084_RS02095 or HMPREF1084_RS13625 or FF104_RS03185 [WP_002579218.1] or HMPREF1084_RS04770 or FF104_RS07790 [WP_002579993.1] or FF104_RS04860 [WP_002579452.1]) or (HMPREF1084_RS13625 or FF104_RS03185 [WP_002579218.1] or HMPREF1084_RS04770 or HMPREF1084_RS00945 or WP_002581802.1 or HMPREF1084_RS02095 or FF104_RS04860 [WP_002579452.1] or FF104_RS07790 [WP_002579993.1]) | -
Pyruvate,phosphate dikinase. | ATP + hydrogenphosphate + Pyruvate => AMP + proton + Phosphoenolpyruvate + Diphosphate | cytosol | 2.7.9.1 | HMPREF1084_RS14250 or WP_002581931.1 | -
fructose-1-phosphate kinase | ATP + D-Fructose 1-phosphate => ADP + D-Fructose 1,6-bisphosphate + proton | cytosol | 2.7.1.56 | ((FF104_RS16660 [WP_002582717.1] or HMPREF1084_RS18285) and (WP_002580433.1 or HMPREF1084_RS06950)) or (HMPREF1084_RS01085 or FF104_RS03455 [WP_002579249.1]) | -
fructose-1-phosphatase | D-Fructose 1-phosphate + Water => D-Fructose + hydrogenphosphate | cytosol | - | WP_002583044.1 | -
glucose-1-phosphate adenylyltransferase | ATP + D-Glucose 1-phosphate + proton => ADP alpha-D-glucoside(2-) + Diphosphate | cytosol | 2.7.7.27 | (HMPREF1084_RS20615 or WP_002583135.1) and HMPREF1084_RS20620 | -
ATPD-glucose 6-phosphotransferase | ATP + beta D-glucose => ADP + beta-D-glucose 6-phosphate + proton | cytosol | 2.7.1.1 | HMPREF1084_RS01140 or HMPREF1084_RS00700 | -
pyruvate dehydrogenase (dihydrolipoamide dehydrogenase) | dihydrolipoamide + Nicotinamide adenine dinucleotide => proton + lipoamide + Nicotinamide adenine dinucleotide - reduced | cytosol | 1.8.1.4 | HMPREF1084_RS07345 | -
Phosphofructokinase | ATP + D-Tagatose 6-phosphate => ADP + proton + D-Tagatose 1,6-biphosphate | cytosol | 2.7.1.11 | ((FF104_RS16660 [WP_002582717.1] or HMPREF1084_RS18285) and (WP_002580433.1 or HMPREF1084_RS06950)) or (HMPREF1084_RS02030 or FF104_RS04795 [WP_002579440.1] or HMPREF1084_RS17120 or pfkA [WP_002582497.1] or WP_002582061.1) or WP_002582312.1 or (HMPREF1084_RS01085 or FF104_RS03455 [WP_002579249.1]) | -
D-Glyceraldehyde:NAD+ Oxidoreductase Ec:1.2.1.3 | D-Glyceraldehyde + Water + Nicotinamide adenine dinucleotide <=> D-glycerate + 2 proton + Nicotinamide adenine dinucleotide - reduced | cytosol | 1.2.1.3 | HMPREF1084_RS07850 | -

Subsystem: Glycolysis/gluconeogenesis